A KEGG organism pathway
Organism: Helicobacter pylori Puno135 (Prokaryotes > Bacteria > Campylobacterota > Helicobacter)
Genes are placed on KEGG's reference pathway by orthology. The organism may not use every step.

Reaction sequence 1:
(1) IMP => Xanthosine 5'-phosphate. IMP + NAD+ + H2O <=> Xanthosine 5'-phosphate + NADH + H+ (R01130, EC 1.1.1.205). Catalysed by IMP dehydrogenase: HPPN135_04080.
(2) Xanthosine 5'-phosphate => GMP. ATP + Xanthosine 5'-phosphate + Ammonia <=> AMP + Diphosphate + GMP (R01230, EC 6.3.5.2). Catalysed by GMP synthase (glutamine-hydrolysing): guaA (HPPN135_05300). Alternatively: ATP + Xanthosine 5'-phosphate + L-Glutamine + H2O <=> AMP + Diphosphate + GMP + L-Glutamate (R01231, EC 6.3.5.2). Catalysed by GMP synthase (glutamine-hydrolysing): guaA.
(3) GMP <=> GDP. ATP + GMP <=> ADP + GDP (R00332, EC 2.7.4.8). Catalysed by guanylate kinase: gmk (HPPN135_01640).
(4) GDP <=> GTP. ATP + GDP <=> ADP + GTP (R00330, EC 2.7.4.6). Catalysed by nucleoside-diphosphate kinase: ndk (HPPN135_01000).

Reaction sequence 2:
(1) IMP => N6-(1,2-Dicarboxyethyl)-AMP. GTP + IMP + L-Aspartate <=> GDP + Orthophosphate + N6-(1,2-Dicarboxyethyl)-AMP (R01135, EC 6.3.4.4). Catalysed by adenylosuccinate synthase: HPPN135_01320.
(2) N6-(1,2-Dicarboxyethyl)-AMP => AMP. N6-(1,2-Dicarboxyethyl)-AMP <=> Fumarate + AMP (R01083, EC 4.3.2.2). Catalysed by adenylosuccinate lyase: HPPN135_05685.
(3) AMP <=> ADP. ATP + AMP <=> 2 ADP (R00127, EC 2.7.4.3). Catalysed by adenylate kinase: adk (HPPN135_03050).
(4) ADP <=> ATP. ATP + NDP <=> ADP + Nucleoside triphosphate (R00331, EC 2.7.4.6). Catalysed by nucleoside-diphosphate kinase: ndk.

Reaction sequence 3:
(1) ADP => dADP. dADP + Thioredoxin disulfide + H2O <=> Thioredoxin + ADP (R02017, EC 1.17.4.1). Catalysed by ribonucleoside-diphosphate reductase alpha chain: HPPN135_03340; ribonucleoside-diphosphate reductase beta chain: nrdF (HPPN135_05565).
(2) dADP <=> dATP. ATP + dADP <=> ADP + dATP (R01137, EC 2.7.4.6). Catalysed by nucleoside-diphosphate kinase: ndk.
(3) New starting compound: GDP => dGDP. dGDP + Thioredoxin disulfide + H2O <=> GDP + Thioredoxin (R02019, EC 1.17.4.1). Catalysed by ribonucleoside-diphosphate reductase alpha chain: HPPN135_03340; ribonucleoside-diphosphate reductase beta chain: nrdF.
(4) dGDP <=> dGTP. ATP + dGDP <=> ADP + dGTP (R01857, EC 2.7.4.6). Catalysed by nucleoside-diphosphate kinase: ndk.
(5) New starting compound: CDP => dCDP. dCDP + Thioredoxin disulfide + H2O <=> Thioredoxin + CDP (R02024, EC 1.17.4.1). Catalysed by ribonucleoside-diphosphate reductase alpha chain: HPPN135_03340; ribonucleoside-diphosphate reductase beta chain: nrdF.
(6) dCDP => dCTP. ATP + dCDP <=> ADP + dCTP (R02326, EC 2.7.4.6). Catalysed by nucleoside-diphosphate kinase: ndk.
(7) New starting compound: UDP => dUDP. dUDP + Thioredoxin disulfide + H2O <=> Thioredoxin + UDP (R02018, EC 1.17.4.1). Catalysed by ribonucleoside-diphosphate reductase alpha chain: HPPN135_03340; ribonucleoside-diphosphate reductase beta chain: nrdF.
(8) dUDP => dUTP. ATP + dUDP <=> ADP + dUTP (R02331, EC 2.7.4.6). Catalysed by nucleoside-diphosphate kinase: ndk.

Reaction sequence 4 (genes listed for only part of it):
(1) GMP => Guanosine. GMP + H2O <=> Guanosine + Orthophosphate (R01227, EC 3.1.3.5). Catalysed by 5'/3'-nucleotidase: surE (HPPN135_04595).
(2) Guanosine <=> Guanine. Guanosine + Orthophosphate <=> Guanine + alpha-D-Ribose 1-phosphate (R02147, EC 2.4.2.1). Catalysed by purine-nucleoside phosphorylase: HPPN135_06045.
(3) Guanine => Xanthine. Reaction R01676. No gene is listed for this step.
(4) Xanthine => Urate. Reaction R02103 or R02107. No gene is listed for this step.

Further reactions:
* 5-Phosphoribosylamine => 5'-Phosphoribosylglycinamide. ATP + 5-Phosphoribosylamine + Glycine <=> ADP + Orthophosphate + 5'-Phosphoribosylglycinamide (R04144, EC 6.3.4.13). Catalysed by phosphoribosylamine---glycine ligase: HPPN135_06245.
* 1-(5'-Phosphoribosyl)-5-amino-4-(N-succinocarboxamide)-imidazole <=> 1-(5'-Phosphoribosyl)-5-amino-4-imidazolecarboxamide. 1-(5'-Phosphoribosyl)-5-amino-4-(N-succinocarboxamide)-imidazole <=> Fumarate + 1-(5'-Phosphoribosyl)-5-amino-4-imidazolecarboxamide (R04559, EC 4.3.2.2). Catalysed by adenylosuccinate lyase: HPPN135_05685.
* IMP => Inosine. IMP + H2O <=> Inosine + Orthophosphate (R01126, EC 3.1.3.5). Catalysed by 5'/3'-nucleotidase: surE.
* AMP => Adenosine. AMP + H2O <=> Adenosine + Orthophosphate (R00183, EC 3.1.3.5). Catalysed by 5'/3'-nucleotidase: surE.
* Inosine <=> Hypoxanthine. Inosine + Orthophosphate <=> Hypoxanthine + alpha-D-Ribose 1-phosphate (R01863, EC 2.4.2.1). Catalysed by purine-nucleoside phosphorylase: HPPN135_06045.
* D-Ribose 5-phosphate => 5-Phospho-alpha-D-ribose 1-diphosphate. ATP + D-Ribose 5-phosphate <=> AMP + 5-Phospho-alpha-D-ribose 1-diphosphate (R01049, EC 2.7.6.1). Catalysed by ribose-phosphate pyrophosphokinase: HPPN135_03655.
* 1-(5'-Phosphoribosyl)-5-amino-4-imidazolecarboxamide <=> 5-Amino-4-imidazolecarboxyamide. 1-(5'-Phosphoribosyl)-5-amino-4-imidazolecarboxamide + Diphosphate <=> 5-Amino-4-imidazolecarboxyamide + 5-Phospho-alpha-D-ribose 1-diphosphate (R04378, EC 2.4.2.7). Catalysed by adenine phosphoribosyltransferase: HPPN135_02820.
* Adenine <=> Deoxyadenosine. Deoxyadenosine + Orthophosphate <=> Adenine + 2-Deoxy-D-ribose 1-phosphate (R02557, EC 2.4.2.1). Catalysed by purine-nucleoside phosphorylase: HPPN135_06045.
* dAMP <=> dADP. ATP + dAMP <=> ADP + dADP (R01547, EC 2.7.4.3). Catalysed by adenylate kinase: adk.
* dAMP <=> Deoxyadenosine. dAMP + H2O <=> Deoxyadenosine + Orthophosphate (R02088, EC 3.1.3.5). Catalysed by 5'/3'-nucleotidase: surE.
* Deoxyinosine <=> Hypoxanthine. Deoxyinosine + Orthophosphate <=> Hypoxanthine + 2-Deoxy-D-ribose 1-phosphate (R02748, EC 2.4.2.1). Catalysed by purine-nucleoside phosphorylase: HPPN135_06045.
* AMP <=> Adenine. AMP + Diphosphate <=> Adenine + 5-Phospho-alpha-D-ribose 1-diphosphate (R00190, EC 2.4.2.7). Catalysed by adenine phosphoribosyltransferase: HPPN135_02820.
* Adenosine <=> Adenine. Adenosine + Orthophosphate <=> Adenine + alpha-D-Ribose 1-phosphate (R01561, EC 2.4.2.1). Catalysed by purine-nucleoside phosphorylase: HPPN135_06045.
* Xanthine => Xanthosine 5'-phosphate. Xanthosine 5'-phosphate + Diphosphate <=> Xanthine + 5-Phospho-alpha-D-ribose 1-diphosphate (R02142, EC 2.4.2.22). Catalysed by xanthine phosphoribosyltransferase: HPPN135_03620.
* Xanthosine 5'-phosphate => Xanthosine. Xanthosine 5'-phosphate + H2O <=> Xanthosine + Orthophosphate (R02719, EC 3.1.3.5). Catalysed by 5'/3'-nucleotidase: surE.
* Xanthosine <=> Xanthine. Xanthosine + Orthophosphate <=> Xanthine + alpha-D-Ribose 1-phosphate (R02297, EC 2.4.2.1). Catalysed by purine-nucleoside phosphorylase: HPPN135_06045.
* Urea => HCO3- + Ammonia. Urea + 2 H2O <=> HCO3- + 2 Ammonia (R13420, EC 3.5.1.5). Catalysed by urease subunit alpha: ureB (HPPN135_00365), ureB (HPPN135_05410); urease subunit gamma/beta: HPPN135_00370, HPPN135_05405.
* ADP => P1,P4-Bis(5'-adenosyl)tetraphosphate. ADP + ATP <=> Orthophosphate + P1,P4-Bis(5'-adenosyl)tetraphosphate (R00126, EC 2.7.7.53). Catalysed by ATP adenylyltransferase: HPPN135_03650.
* 3',5'-Cyclic AMP => AMP. 3',5'-Cyclic AMP + H2O <=> AMP (R00191, EC 3.1.4.17). Catalysed by 3',5'-cyclic-nucleotide phosphodiesterase: HPPN135_02075.
* GMP => IMP. IMP + Ammonia + NADP+ <=> GMP + NADPH + H+ (R01134, EC 1.7.1.7). Catalysed by GMP reductase: HPPN135_04230.
* Guanine => GMP. GMP + Diphosphate <=> Guanine + 5-Phospho-alpha-D-ribose 1-diphosphate (R01229, EC 2.4.2.22). Catalysed by xanthine phosphoribosyltransferase: HPPN135_03620.
* dGMP <=> Deoxyguanosine. dGMP + H2O <=> Deoxyguanosine + Orthophosphate (R01968, EC 3.1.3.5). Catalysed by 5'/3'-nucleotidase: surE.
* dGMP <=> dGDP. ATP + dGMP <=> ADP + dGDP (R02090, EC 2.7.4.8). Catalysed by guanylate kinase: gmk.
* N6-Succino-2-amino-2'-deoxyadenylate => dZMP. N6-Succino-2-amino-2'-deoxyadenylate <=> dZMP + Fumarate (R12851, EC 4.3.2.2). Catalysed by adenylosuccinate lyase: HPPN135_05685.
* dZMP => dZDP. dZMP + ATP <=> dZDP + ADP (R12852, EC 2.7.4.8). Catalysed by guanylate kinase: gmk.
* dZDP => dZTP. dZDP + ATP <=> dZTP + ADP (R12853, EC 2.7.4.6). Catalysed by nucleoside-diphosphate kinase: ndk.
* Deoxyguanosine <=> Guanine. Deoxyguanosine + Orthophosphate <=> Guanine + 2-Deoxy-D-ribose 1-phosphate (R01969, EC 2.4.2.1). Catalysed by purine-nucleoside phosphorylase: HPPN135_06045.
* GTP => Guanosine 3'-diphosphate 5'-triphosphate. ATP + GTP <=> AMP + Guanosine 3'-diphosphate 5'-triphosphate (R00429, EC 2.7.6.5). Catalysed by GTP diphosphokinase / guanosine-3',5'-bis(diphosphate) 3'-diphosphatase: HPPN135_03820.
* Guanosine 3'-diphosphate 5'-triphosphate <=> Guanosine 3',5'-bis(diphosphate). Guanosine 3'-diphosphate 5'-triphosphate + H2O <=> Guanosine 3',5'-bis(diphosphate) + Orthophosphate (R03409, EC 3.6.1.11, 3.6.1.40). Catalysed by exopolyphosphatase / guanosine-5'-triphosphate,3'-diphosphate pyrophosphatase: HPPN135_01435.
* Guanosine 3',5'-bis(diphosphate) <=> GDP. Guanosine 3',5'-bis(diphosphate) + H2O <=> GDP + Diphosphate (R00336, EC 3.1.7.2). Catalysed by GTP diphosphokinase / guanosine-3',5'-bis(diphosphate) 3'-diphosphatase: HPPN135_03820.
* 3',5'-Cyclic GMP => GMP. 3',5'-Cyclic GMP + H2O <=> GMP (R01234, EC 3.1.4.17). Catalysed by 3',5'-cyclic-nucleotide phosphodiesterase: HPPN135_02075.
* IDP <=> ITP. ATP + IDP <=> ADP + ITP (R00722, EC 2.7.4.6). Catalysed by nucleoside-diphosphate kinase: ndk.
* alpha-D-Ribose 1-phosphate <=> D-Ribose 5-phosphate (R01057, EC 5.4.2.2, 5.4.2.7). Catalysed by phosphopentomutase: HPPN135_06050; phosphomannomutase / phosphoglucomutase: HPPN135_06550.
* dIDP <=> dITP. ATP + dIDP <=> ADP + dITP (R03530, EC 2.7.4.6). Catalysed by nucleoside-diphosphate kinase: ndk.
* 2',3'-Cyclic AMP => 3'-AMP. 2',3'-Cyclic AMP + H2O <=> 3'-AMP (R03537, EC 3.1.4.16). Catalysed by 2',3'-cyclic-nucleotide 2'-phosphodiesterase / 3'-nucleotidase: HPPN135_00530.
* 3'-AMP => Adenosine. 3'-AMP + H2O <=> Adenosine + Orthophosphate (R01562, EC 3.1.3.6). Catalysed by 2',3'-cyclic-nucleotide 2'-phosphodiesterase / 3'-nucleotidase: HPPN135_00530; 5'/3'-nucleotidase: surE.
* 2',3'-Cyclic GMP => Guanosine 3'-phosphate. 2',3'-Cyclic GMP + H2O <=> Guanosine 3'-phosphate (R05135, EC 3.1.4.16). Catalysed by 2',3'-cyclic-nucleotide 2'-phosphodiesterase / 3'-nucleotidase: HPPN135_00530.
* Guanosine 3'-phosphate => Guanosine. Guanosine 3'-phosphate + H2O <=> Guanosine + Orthophosphate (R02148, EC 3.1.3.6). Catalysed by 2',3'-cyclic-nucleotide 2'-phosphodiesterase / 3'-nucleotidase: HPPN135_00530; 5'/3'-nucleotidase: surE.
* Adenylyl sulfate => P1,P4-Bis(5'-adenosyl)tetraphosphate. Adenylyl sulfate + ATP <=> Sulfate + P1,P4-Bis(5'-adenosyl)tetraphosphate (R01618, EC 2.7.7.53). Catalysed by ATP adenylyltransferase: HPPN135_03650.

The pathway described above: Purine metabolism - Helicobacter pylori Puno135
KEGG pathway heu00230
Class: Metabolism > Nucleotide metabolism

Modules complete in this genome:
* Adenine ribonucleotide biosynthesis, IMP => ADP,ATP (M00049)
* Guanine ribonucleotide biosynthesis, IMP => GDP,GTP (M00050)
* Deoxyribonucleotide biosynthesis, ADP/GDP/CDP/UDP => dATP/dGTP/dCTP/dUTP (M00053)
* PRPP biosynthesis, ribose-5P => PRPP (M00005)
